Cardiolipin Biosynthesis CL(18:4(6Z,9Z,12Z,15Z)/18:2(9Z,12Z)/20:3(11Z,14Z,17Z)/18:4(6Z,9Z,12Z,15Z)) (SMP0219944)

Organism: Homo sapiens
Category: Metabolite Pathway / Metabolic

Summary
Cardiolipin (CL) is an important component of the inner mitochondrial membrane where it constitutes about 20% of the total lipid composition. It is essential for the optimal function of numerous enzymes that are involved in mitochondrial energy metabolism (Wikipedia). Cardiolipin biosynthesis occurs mainly in the mitochondria, but there also exists an alternative synthesis route for CDP-diacylglycerol that takes place in the endoplasmic reticulum. This second route may supplement this pathway. All membrane-localized enzymes are coloured dark green in the image. First, dihydroxyacetone phosphate (or glycerone phosphate) from glycolysis is used by the cytosolic enzyme glycerol-3-phosphate dehydrogenase [NAD(+)] to synthesize sn-glycerol 3-phosphate. Second, the mitochondrial outer membrane enzyme glycerol-3-phosphate acyltransferase esterifies an acyl-group to the sn-1 position of sn-glycerol 3-phosphate to form 1-acyl-sn-glycerol 3-phosphate (lysophosphatidic acid or LPA). Third, the enzyme 1-acyl-sn-glycerol-3-phosphate acyltransferase converts LPA into phosphatidic acid (PA or 1,2-diacyl-sn-glycerol 3-phosphate) by esterifying an acyl-group to the sn-2 position of the glycerol backbone. PA is then transferred to the inner mitochondrial membrane to continue cardiolipin synthesis. Fourth, magnesium-dependent phosphatidate cytidylyltransferase catalyzes the conversion of PA into CDP-diacylglycerol. Fifth, CDP-diacylglycerol--glycerol-3-phosphate 3-phosphatidyltransferase synthesizes phosphatidylglycerophosphate (PGP). Sixth, phosphatidylglycerophosphatase and protein-tyrosine phosphatase dephosphorylates PGP to form phosphatidylglycerol (PG). Last, cardiolipin synthase catalyzes the synthesis of cardiolipin by transferring a phosphatidyl group from a second CDP-diacylglycerol to PG. It requires a divalent metal cation cofactor.

Proteins
Glycerol-3-phosphate dehydrogenase [NAD(+)], cytoplasmic (GPD1, P21695); 1-Acyl-sn-glycerol-3-phosphate acyltransferase epsilon (AGPAT5, Q9NUQ2); Phosphatidate cytidylyltransferase 2 (CDS2, O95674); CDP-diacylglycerol--glycerol-3-phosphate 3-phosphatidyltransferase, mitochondrial (PGS1, Q32NB8); Phosphatidylglycerophosphatase and protein-tyrosine phosphatase 1 (PTPMT1, Q8WUK0); Cardiolipin synthase (CRLS1, Q9UJA2); Glycerol-3-phosphate acyltransferase

Genes in the diagram
GPAM

Metabolites
Coenzyme A; Cytidine monophosphate; Cytidine triphosphate; Dihydroxyacetone phosphate; Glycerol 3-phosphate; Hydrogen Ion; Linoleoyl-CoA; LysoPA(18:4(6Z,9Z,12Z,15Z)/0:0); NAD; NADH; PA(18:4(6Z,9Z,12Z,15Z)/18:2(9Z,12Z)); PG(16:0/16:0); Phosphate; Pyrophosphate; Stearidonoyl-CoA; Water

Reactions among these elements
1. Dihydroxyacetone phosphate + NADH => Glycerol 3-phosphate + NAD; catalyst: Glycerol-3-phosphate dehydrogenase [NAD(+)], cytoplasmic (GPD1)
2. Stearidonoyl-CoA + Glycerol 3-phosphate => Coenzyme A + LysoPA(18:4(6Z,9Z,12Z,15Z)/0:0); catalyst: Glycerol-3-phosphate acyltransferase (GPAM)

References
PMID 16678169, PMID 21173190, PMID 22409430, PMID 18238778, PMID 16460752, PMID 24549054, PMID 7772607, PMID 14702039, PMID 17974005